Cardiolipin Biosynthesis CL(18:0/22:5(4Z,7Z,10Z,13Z,16Z)/18:2(9Z,12Z)/18:1(9Z)) (SMP0339855)

Organism: Mus musculus
Category: Metabolite Pathway / Metabolic

Summary:
Cardiolipin (CL) is an important component of the inner mitochondrial membrane where it constitutes about 20% of the total lipid composition. It is essential for the optimal function of numerous enzymes that are involved in mitochondrial energy metabolism (Wikipedia). Cardiolipin biosynthesis occurs mainly in the mitochondria, but there also exists an alternative synthesis route for CDP-diacylglycerol that takes place in the endoplasmic reticulum. This second route may supplement this pathway. All membrane-localized enzymes are coloured dark green in the image. First, dihydroxyacetone phosphate (or glycerone phosphate) from glycolysis is used by the cytosolic enzyme glycerol-3-phosphate dehydrogenase [NAD(+)] to synthesize sn-glycerol 3-phosphate. Second, the mitochondrial outer membrane enzyme glycerol-3-phosphate acyltransferase esterifies an acyl-group to the sn-1 position of sn-glycerol 3-phosphate to form 1-acyl-sn-glycerol 3-phosphate (lysophosphatidic acid or LPA). Third, the enzyme 1-acyl-sn-glycerol-3-phosphate acyltransferase converts LPA into phosphatidic acid (PA or 1,2-diacyl-sn-glycerol 3-phosphate) by esterifying an acyl-group to the sn-2 position of the glycerol backbone. PA is then transferred to the inner mitochondrial membrane to continue cardiolipin synthesis. Fourth, magnesium-dependent phosphatidate cytidylyltransferase catalyzes the conversion of PA into CDP-diacylglycerol. Fifth, CDP-diacylglycerol--glycerol-3-phosphate 3-phosphatidyltransferase synthesizes phosphatidylglycerophosphate (PGP). Sixth, phosphatidylglycerophosphatase and protein-tyrosine phosphatase dephosphorylates PGP to form phosphatidylglycerol (PG). Last, cardiolipin synthase catalyzes the synthesis of cardiolipin by transferring a phosphatidyl group from a second CDP-diacylglycerol to PG. It requires a divalent metal cation cofactor.

References:
PMID 3027100, PMID 3755721, PMID 3015943, PMID 1721057, PMID 16682971, PMID 16141072